One subsystem of 645463.57 (emmamglass/PATHGENN), a genome-scale metabolic model of Clostridioides difficile R20291: 16 reactions and 35 genes.
The model file names no subsystems; reactions are grouped by the subsystem or pathway that their identifiers have in BiGG, VMH, KEGG or MetaCyc, so a group may be only a fragment of its pathway.
Identifiers like cdc:CD196_0425 are KEGG genes, often of other species, which seem to stand in for this genome's matching genes.

1. R06212, EC 2.7.1.69
   Sucrose + Protein N-pros-phosphohistidine <-> 6-Phosphosucrose + Protein histidine  (cytosol)
   Genes: cdc:CD196_0425 or ljh:LJP_1694c or rum:CK1_30570 or cac:CA_C0423

2. Beta-Fructofuranosidase, EC 3.2.1.26
   H2O + 6-Phosphosucrose <-> D-glucose-6-phosphate + D-Fructose  (cytosol)
   Genes: cdc:CD196_1725

3. rxn11965, EC 2.7.1.69
   TRHL + Protein N-pros-phosphohistidine <-> Trehalose 6-phosphate + Protein histidine  (cytosol)
   Genes: cpat:CLPA_c03700 or cdc:CD196_2894 or cdc:CD196_2815 or cpas:Clopa_0496 or cdc:CD196_2845 or cdc:CD196_2357

4. Alpha,Alpha-Trehalose-6-Phosphate Phosphoglucohydrolase, EC 3.2.1.122
   H2O + Trehalose 6-phosphate <-> ALPHA-D-GLUCOSE + 6-O-phosphonato-alpha-D-glucopyranose  (cytosol)
   Genes: pdc:CDIF630_01494 or cdc:CD196_2354 or elp:P12B_c3817 or cdc:CD196_2883 or cdc:CD196_2847 or cdf:CD630_08640

5. R06088, EC 3.2.1.20, 3.2.1.26, 3.2.1.48
   H2O + Sucrose <-> FRUCTOSE + ALPHA-D-GLUCOSE  (cytosol)
   Genes: cdc:CD196_1725 or cdc:CD196_0424 or bif:N288_07385

6. Maltose:phosphate 1-beta-D-glucosyltransferase, EC 2.4.1.8
   beta-D-Glucose 1-phosphate + ALPHA-D-GLUCOSE -> Maltose + Phosphate  (cytosol)
   Genes: cdc:CD196_2051

7. Protein-N(pai)-phosphohistidine:sugar N(pai)-phosphotransferase, EC 2.7.1.69
   Maltose + Protein N-pros-phosphohistidine <-> maltose-6-phosphate + Protein histidine  (cytosol)
   Genes: cdc:CD196_2894 or cdc:CD196_2815 or cdc:CD196_1199 or cdf:CD630_30300 or cdc:CD196_2848 or cdc:CD196_2845 or cdf:CD630_25100 or cdc:CD196_2357

8. Maltose-6'-phosphate 6-phosphoglucohydrolase, EC 3.2.1.122
   H2O + maltose-6-phosphate <-> ALPHA-D-GLUCOSE + 6-O-phosphonato-alpha-D-glucopyranose  (cytosol)
   Genes: pdc:CDIF630_01494 or cdc:CD196_2354 or elp:P12B_c3817 or cdc:CD196_2847 or cdf:CD630_08640

9. Alpha,Alpha-Trehalose:Orthophosphate Beta-D-Glucosyltransferase, EC 2.4.1.64
   beta-D-Glucose 1-phosphate + ALPHA-D-GLUCOSE -> Phosphate + TRHL  (cytosol)
   Genes: cdc:CD196_2926

10. maltose glucohydrolase, EC 3.2.1.20
   H2O + Maltose <-> 2 ALPHA-D-GLUCOSE  (cytosol)
   Genes: cdc:CD196_0424 or bif:N288_07385

11. Hexokinase, EC 2.7.1.1, 2.7.1.4
   ATP + FRUCTOSE <-> ADP + H+ + 6-O-phosphonato-beta-D-fructofuranose  (cytosol)
   Genes: cdc:CD196_1726

12. beta-D-Glucose 1-phosphate 1,6-phosphomutase, EC 5.4.2.6
   beta-D-Glucose 1-phosphate <-> beta-D-Glucose 6-phosphate  (cytosol)
   Genes: cdc:CD196_2925 or cbe:Cbei_1772 or cdf:CD630_21890

13. D-Glucoside glucohydrolase, EC 3.2.1.21
   D-Glucoside + H2O <-> ROH + D-Glucose  (cytosol)
   Genes: now:GBF35_11770 or noa:BKM31_32915

14. Cellobiose Glucohydrolase, EC 3.2.1.21
   CELB + H2O <-> 2 beta-D-Glucose  (cytosol)
   Genes: now:GBF35_11770 or noa:BKM31_32915

15. Adenosine Diphosphate Glucose Pyrophosphorylase, EC 2.7.7.27
   Glucose-1-phosphate + ATP -> ADPglucose + PPi  (cytosol)
   Genes: cdc:CD196_0832 or cdc:CD196_0833

16. 1,4-alpha-D-Glucan:orthophosphate alpha-D-glucosyltransferase, EC 2.4.1.1
   Amylose + Glucose-1-phosphate <-> Starch + Phosphate  (cytosol)
   Genes: theu:HPC62_18380 or cdc:CD196_0835

Genes: cdc:CD196_0425, ljh:LJP_1694c, rum:CK1_30570, cac:CA_C0423, cdc:CD196_1725, cdc:CD196_0424, bif:N288_07385, cdc:CD196_2051, cdc:CD196_1726, cpat:CLPA_c03700, cdc:CD196_2894, cdc:CD196_2815, cpas:Clopa_0496, cdc:CD196_2845, cdc:CD196_2357, cdc:CD196_2925, cbe:Cbei_1772, cdf:CD630_21890, now:GBF35_11770, noa:BKM31_32915, cdc:CD196_0832, cdc:CD196_0833, cdc:CD196_1199, cdf:CD630_30300, cdc:CD196_2848, cdf:CD630_25100, theu:HPC62_18380, cdc:CD196_0835, pdc:CDIF630_01494, cdc:CD196_2354, elp:P12B_c3817, cdc:CD196_2847, cdf:CD630_08640, cdc:CD196_2883, cdc:CD196_2926

Subsystem: Starch and sucrose metabolism